Arachidonic acid metabolism in Homo sapiens
Subsystem of blankName (saracardoso/Metabolic_Models), a genome-scale metabolic model of Homo sapiens. It holds 118 reactions and 107 genes.

1. MAR00931, EC 1.14.14.1
   arachidonate + H+ + NADPH + O2 => 7-HETE + H2O + NADP+  (cytosol)
   Genes: CYP3A43 or CYP2D6 or CYP3A5 or CYP2C18 or CYP2E1 or CYP2J2 or CYP19A1 or CYP1B1 or CYP2C9 or CYP2C8 or CYP1A1 or CYP1A2 or CYP4B1 or CYP2U1 or CYP3A4 or CYP3A7 or CYP2C19 or CYP2S1 or CYP4F11 or CYP4Z1 or CYP4F12 or CYP4X1 or CYP4F8 or CYP2B6 or CYP2F1 or CYP2A13 or CYP2A7 or CYP2A6 or CYP3A7-CYP3A51P

2. MAR00932, EC 1.14.14.1
   arachidonate + H+ + NADPH + O2 => 8-HETE + H2O + NADP+  (cytosol)
   Genes: CYP3A43 or CYP2D6 or CYP3A5 or CYP2C18 or CYP2E1 or CYP2J2 or CYP19A1 or CYP1B1 or CYP2C9 or CYP2C8 or CYP1A1 or CYP1A2 or CYP4B1 or CYP2U1 or CYP3A4 or CYP3A7 or CYP2C19 or CYP2S1 or CYP4F11 or CYP4Z1 or CYP4F12 or CYP4X1 or CYP4F8 or CYP2B6 or CYP2F1 or CYP2A13 or CYP2A7 or CYP2A6 or CYP3A7-CYP3A51P

3. MAR00933, EC 1.14.14.1
   arachidonate + H+ + NADPH + O2 => 9-HETE + H2O + NADP+  (cytosol)
   Genes: CYP3A43 or CYP2D6 or CYP3A5 or CYP2C18 or CYP2E1 or CYP2J2 or CYP19A1 or CYP1B1 or CYP2C9 or CYP2C8 or CYP1A1 or CYP1A2 or CYP4B1 or CYP2U1 or CYP3A4 or CYP3A7 or CYP2C19 or CYP2S1 or CYP4F11 or CYP4Z1 or CYP4F12 or CYP4X1 or CYP4F8 or CYP2B6 or CYP2F1 or CYP2A13 or CYP2A7 or CYP2A6 or CYP3A7-CYP3A51P

4. MAR00934, EC 1.14.14.1
   arachidonate + H+ + NADPH + O2 => 10-HETE + H2O + NADP+  (cytosol)
   Genes: CYP3A43 or CYP2D6 or CYP3A5 or CYP2C18 or CYP2E1 or CYP2J2 or CYP19A1 or CYP1B1 or CYP2C9 or CYP2C8 or CYP1A1 or CYP1A2 or CYP4B1 or CYP2U1 or CYP3A4 or CYP3A7 or CYP2C19 or CYP2S1 or CYP4F11 or CYP4Z1 or CYP4F12 or CYP4X1 or CYP4F8 or CYP2B6 or CYP2F1 or CYP2A13 or CYP2A7 or CYP2A6 or CYP3A7-CYP3A51P Closed in the default model.

5. MAR00935, EC 1.14.14.1
   arachidonate + H+ + NADPH + O2 => 11-HETE + H2O + NADP+  (cytosol)
   Genes: CYP3A43 or CYP2D6 or CYP3A5 or CYP2C18 or CYP2E1 or CYP2J2 or CYP19A1 or CYP1B1 or CYP2C9 or CYP2C8 or CYP1A1 or CYP1A2 or CYP4B1 or CYP2U1 or CYP3A4 or CYP3A7 or CYP2C19 or CYP2S1 or CYP4F11 or CYP4Z1 or CYP4F12 or CYP4X1 or CYP4F8 or CYP2B6 or CYP2F1 or CYP2A13 or CYP2A7 or CYP2A6 or CYP3A7-CYP3A51P

6. MAR00936, EC 1.14.14.1
   arachidonate + H+ + NADPH + O2 => 13-HETE + H2O + NADP+  (cytosol)
   Genes: CYP3A43 or CYP2D6 or CYP3A5 or CYP2C18 or CYP2E1 or CYP2J2 or CYP19A1 or CYP1B1 or CYP2C9 or CYP2C8 or CYP1A1 or CYP1A2 or CYP4B1 or CYP2U1 or CYP3A4 or CYP3A7 or CYP2C19 or CYP2S1 or CYP4F11 or CYP4Z1 or CYP4F12 or CYP4X1 or CYP4F8 or CYP2B6 or CYP2F1 or CYP2A13 or CYP2A7 or CYP2A6 or CYP3A7-CYP3A51P

7. MAR00937, EC 1.14.14.1
   arachidonate + H+ + NADPH + O2 => 16(R)-HETE + H2O + NADP+  (cytosol)
   Genes: CYP3A43 or CYP2D6 or CYP3A5 or CYP2C18 or CYP2E1 or CYP2J2 or CYP19A1 or CYP1B1 or CYP2C9 or CYP2C8 or CYP1A1 or CYP1A2 or CYP4B1 or CYP2U1 or CYP3A4 or CYP3A7 or CYP2C19 or CYP2S1 or CYP4F11 or CYP4Z1 or CYP4F12 or CYP4X1 or CYP4F8 or CYP2B6 or CYP2F1 or CYP2A13 or CYP2A7 or CYP2A6

8. MAR00938, EC 1.14.14.1
   arachidonate + H+ + NADPH + O2 => 17-HETE + H2O + NADP+  (cytosol)
   Genes: CYP3A43 or CYP2D6 or CYP3A5 or CYP2C18 or CYP2E1 or CYP2J2 or CYP19A1 or CYP1B1 or CYP2C9 or CYP2C8 or CYP1A1 or CYP1A2 or CYP4B1 or CYP2U1 or CYP3A4 or CYP3A7 or CYP2C19 or CYP2S1 or CYP4F11 or CYP4Z1 or CYP4F12 or CYP4X1 or CYP4F8 or CYP2B6 or CYP2F1 or CYP2A13 or CYP2A7 or CYP2A6 or CYP3A7-CYP3A51P

9. MAR00939, EC 1.14.14.1
   arachidonate + H+ + NADPH + O2 => 18-HETE + H2O + NADP+  (cytosol)
   Genes: CYP3A43 or CYP2D6 or CYP3A5 or CYP2C18 or CYP2E1 or CYP2J2 or CYP19A1 or CYP1B1 or CYP2C9 or CYP2C8 or CYP1A1 or CYP1A2 or CYP4B1 or CYP2U1 or CYP3A4 or CYP3A7 or CYP2C19 or CYP2S1 or CYP4F11 or CYP4Z1 or CYP4F12 or CYP4X1 or CYP4F8 or CYP2B6 or CYP2F1 or CYP2A13 or CYP2A7 or CYP2A6 or CYP3A7-CYP3A51P

10. MAR00940, EC 1.14.14.1
   arachidonate + H+ + NADPH + O2 => 19(S)-HETE + H2O + NADP+  (cytosol)
   Genes: CYP3A43 or CYP2D6 or CYP3A5 or CYP2C18 or CYP2E1 or CYP2J2 or CYP19A1 or CYP1B1 or CYP2C9 or CYP2C8 or CYP1A1 or CYP1A2 or CYP4B1 or CYP2U1 or CYP3A4 or CYP3A7 or CYP2C19 or CYP2S1 or CYP4F11 or CYP4Z1 or CYP4F12 or CYP4X1 or CYP4F8 or CYP2B6 or CYP2F1 or CYP2A13 or CYP2A7 or CYP2A6

11. MAR00941, EC 1.14.15.3
   arachidonate + H+ + NADPH + O2 => 20-hydroxy-arachidonate + H2O + NADP+  (cytosol)
   Genes: CYP4A22 or CYP4A11 Closed in the default model.

12. MAR00942, EC 1.14.14.1
   arachidonate + H+ + NADPH + O2 => 5,6-EET + H2O + NADP+  (cytosol)
   Genes: CYP3A43 or CYP2D6 or CYP3A5 or CYP2C18 or CYP2E1 or CYP2J2 or CYP19A1 or CYP1B1 or CYP2C9 or CYP2C8 or CYP1A1 or CYP1A2 or CYP4B1 or CYP2U1 or CYP3A4 or CYP3A7 or CYP2C19 or CYP2S1 or CYP4F11 or CYP4Z1 or CYP4F12 or CYP4X1 or CYP4F8 or CYP2B6 or CYP2F1 or CYP2A13 or CYP2A7 or CYP2A6 Closed in the default model.

13. MAR00945, EC 3.3.2.9, 3.3.2.10
   5,6-EET + H2O => 5,6-DHET  (cytosol)
   Genes: EPHX2 or EPHX1

14. MAR00943, EC 1.14.14.1
   arachidonate + FADH2 + O2 => 5,6-EET + FAD + H2O  (cytosol)
   Genes: CYP3A43 or CYP2D6 or CYP3A5 or CYP2C18 or CYP2E1 or CYP2J2 or CYP19A1 or CYP1B1 or CYP2C9 or CYP2C8 or CYP1A1 or CYP1A2 or CYP4B1 or CYP2U1 or CYP3A4 or CYP3A7 or CYP2C19 or CYP2S1 or CYP4F11 or CYP4Z1 or CYP4F12 or CYP4X1 or CYP4F8 or CYP2B6 or CYP2F1 or CYP2A13 or CYP2A7 or CYP2A6 or CYP3A7-CYP3A51P
   Evidence: PMID 8651708 Closed in the default model.

15. MAR00944, EC 1.14.14.1
   arachidonate + FADH2 + O2 => 5,6-EET + FAD + H2O  (endoplasmic reticulum)
   Genes: CYP3A43 or CYP2D6 or CYP3A5 or CYP2C18 or CYP2E1 or CYP2J2 or CYP19A1 or CYP1B1 or CYP2C9 or CYP2C8 or CYP1A1 or CYP1A2 or CYP4B1 or CYP2U1 or CYP3A4 or CYP3A7 or CYP2C19 or CYP2S1 or CYP4F11 or CYP4Z1 or CYP4F12 or CYP4X1 or CYP4F8 or CYP2B6 or CYP2F1 or CYP2A13 or CYP2A7 or CYP2A6 or CYP3A7-CYP3A51P
   Evidence: PMID 8651708

16. MAR00946, EC 1.14.14.1
   arachidonate + H+ + NADPH + O2 => 8,9-EET + H2O + NADP+  (cytosol)
   Genes: CYP3A43 or CYP2D6 or CYP3A5 or CYP2C18 or CYP2E1 or CYP2J2 or CYP19A1 or CYP1B1 or CYP2C9 or CYP2C8 or CYP1A1 or CYP1A2 or CYP4B1 or CYP2U1 or CYP3A4 or CYP3A7 or CYP2C19 or CYP2S1 or CYP4F11 or CYP4Z1 or CYP4F12 or CYP4X1 or CYP4F8 or CYP2B6 or CYP2F1 or CYP2A13 or CYP2A7 or CYP2A6 Closed in the default model.

17. MAR00949, EC 3.3.2.9, 3.3.2.10
   8,9-EET + H2O => 8,9-DHET  (cytosol)
   Genes: EPHX2 or EPHX1

18. MAR00947, EC 1.14.14.1
   arachidonate + FADH2 + O2 => 8,9-EET + FAD + H2O  (cytosol)
   Genes: CYP3A43 or CYP2D6 or CYP3A5 or CYP2C18 or CYP2E1 or CYP2J2 or CYP19A1 or CYP1B1 or CYP2C9 or CYP2C8 or CYP1A1 or CYP1A2 or CYP4B1 or CYP2U1 or CYP3A4 or CYP3A7 or CYP2C19 or CYP2S1 or CYP4F11 or CYP4Z1 or CYP4F12 or CYP4X1 or CYP4F8 or CYP2B6 or CYP2F1 or CYP2A13 or CYP2A7 or CYP2A6 or CYP3A7-CYP3A51P
   Evidence: PMID 8651708 Closed in the default model.

19. MAR00948, EC 1.14.14.1
   arachidonate + FADH2 + O2 => 8,9-EET + FAD + H2O  (endoplasmic reticulum)
   Genes: CYP3A43 or CYP2D6 or CYP3A5 or CYP2C18 or CYP2E1 or CYP2J2 or CYP19A1 or CYP1B1 or CYP2C9 or CYP2C8 or CYP1A1 or CYP1A2 or CYP4B1 or CYP2U1 or CYP3A4 or CYP3A7 or CYP2C19 or CYP2S1 or CYP4F11 or CYP4Z1 or CYP4F12 or CYP4X1 or CYP4F8 or CYP2B6 or CYP2F1 or CYP2A13 or CYP2A7 or CYP2A6 or CYP3A7-CYP3A51P
   Evidence: PMID 8651708

20. MAR00950, EC 1.14.14.1
   arachidonate + H+ + NADPH + O2 => 11,12-EET + H2O + NADP+  (cytosol)
   Genes: CYP3A43 or CYP2D6 or CYP3A5 or CYP2C18 or CYP2E1 or CYP2J2 or CYP19A1 or CYP1B1 or CYP2C9 or CYP2C8 or CYP1A1 or CYP1A2 or CYP4B1 or CYP2U1 or CYP3A4 or CYP3A7 or CYP2C19 or CYP2S1 or CYP4F11 or CYP4Z1 or CYP4F12 or CYP4X1 or CYP4F8 or CYP2B6 or CYP2F1 or CYP2A13 or CYP2A7 or CYP2A6 Closed in the default model.

21. MAR00953, EC 3.3.2.9, 3.3.2.10
   11,12-EET + H2O => 11,12-DHET  (cytosol)
   Genes: EPHX2 or EPHX1

22. MAR01065, EC 1.1.1.35, 1.3.3.6, 2.3.1.154, 2.3.1.16, 3.1.2.2, 4.2.1.17, 5.1.99.4, 6.2.1.-
   11,12-EET + ATP + CoA + 2 H2O + NAD+ + O2 => 9,10-epoxy-(6Z,12Z)-octadecadienoic acid + acetyl-CoA + AMP + H2O2 + NADH + PPi  (cytosol)
   Genes: ACAA1 or HSD17B10 or HADHA or ACOX3 or ACOT7 or ACOT8 or ACOT2 or ECHS1 or SLC27A1 or HSD17B4 or BAAT or HADHB or HADH or SLC27A2 or SLC27A3 or AASDH or ACOX1 or ACSF2 or SLC27A4 or ACAA2 or ACSF3 or ACOT4 or ACOT1 or AMACR

23. MAR01066, EC 1.1.1.35, 1.3.3.6, 2.3.1.154, 2.3.1.16, 3.1.2.2, 4.2.1.17, 5.1.99.4, 6.2.1.-
   9,10-epoxy-(6Z,12Z)-octadecadienoic acid + ATP + CoA + 2 H2O + NAD+ + O2 => 7,8-epoxy-(4Z,10Z)-hexadecadienoic acid + acetyl-CoA + AMP + 2 H+ + H2O2 + NADH + PPi  (cytosol)
   Genes: ACAA1 or HSD17B10 or HADHA or ACOX3 or ACOT7 or ACOT8 or ACOT2 or ECHS1 or SLC27A1 or HSD17B4 or BAAT or HADHB or HADH or SLC27A2 or SLC27A3 or AASDH or ACOX1 or ACSF2 or SLC27A4 or ACAA2 or ACSF3 or ACOT4 or ACOT1 or AMACR

24. MAR01067, EC 1.1.1.35, 1.3.3.6, 2.3.1.154, 2.3.1.16, 3.1.2.2, 4.2.1.17, 5.1.99.4, 6.2.1.-
   7,8-epoxy-(4Z,10Z)-hexadecadienoic acid + ATP + CoA + 2 H2O + NAD+ + O2 => 5,6-epoxy-(8Z)-tetradecenoic acid + acetyl-CoA + AMP + H2O2 + NADH + PPi  (cytosol)
   Genes: ACAA1 or HSD17B10 or HADHA or ACOX3 or ACOT7 or ACOT8 or ACOT2 or ECHS1 or SLC27A1 or HSD17B4 or BAAT or HADHB or HADH or SLC27A2 or SLC27A3 or AASDH or ACOX1 or ACSF2 or SLC27A4 or ACAA2 or ACSF3 or ACOT4 or ACOT1 or AMACR

25. MAR00951, EC 1.14.14.1
   arachidonate + FADH2 + O2 => 11,12-EET + FAD + H2O  (cytosol)
   Genes: CYP3A43 or CYP2D6 or CYP3A5 or CYP2C18 or CYP2E1 or CYP2J2 or CYP19A1 or CYP1B1 or CYP2C9 or CYP2C8 or CYP1A1 or CYP1A2 or CYP4B1 or CYP2U1 or CYP3A4 or CYP3A7 or CYP2C19 or CYP2S1 or CYP4F11 or CYP4Z1 or CYP4F12 or CYP4X1 or CYP4F8 or CYP2B6 or CYP2F1 or CYP2A13 or CYP2A7 or CYP2A6 or CYP3A7-CYP3A51P
   Evidence: PMID 8651708 Closed in the default model.

26. MAR00954, EC 1.14.14.1
   arachidonate + H+ + NADPH + O2 => 14,15-EET + H2O + NADP+  (cytosol)
   Genes: CYP3A43 or CYP2D6 or CYP3A5 or CYP2C18 or CYP2E1 or CYP2J2 or CYP19A1 or CYP1B1 or CYP2C9 or CYP2C8 or CYP1A1 or CYP1A2 or CYP4B1 or CYP2U1 or CYP3A4 or CYP3A7 or CYP2C19 or CYP2S1 or CYP4F11 or CYP4Z1 or CYP4F12 or CYP4X1 or CYP4F8 or CYP2B6 or CYP2F1 or CYP2A13 or CYP2A7 or CYP2A6 Closed in the default model.

27. MAR00957, EC 3.3.2.9, 3.3.2.10
   14,15-EET + H2O => 14,15-DHET  (cytosol)
   Genes: EPHX2 or EPHX1

28. MAR01068, EC 1.1.1.35, 1.3.3.6, 2.3.1.154, 2.3.1.16, 3.1.2.2, 4.2.1.17, 5.1.99.4, 6.2.1.-
   14,15-EET + ATP + CoA + 2 H2O + NAD+ + O2 => 12,13-epoxy-(6Z,9Z)-octadecadienoic acid + acetyl-CoA + AMP + H2O2 + NADH + PPi  (cytosol)
   Genes: ACAA1 or HSD17B10 or HADHA or ACOX3 or ACOT7 or ACOT8 or ACOT2 or ECHS1 or SLC27A1 or HSD17B4 or BAAT or HADHB or HADH or SLC27A2 or SLC27A3 or AASDH or ACOX1 or ACSF2 or SLC27A4 or ACAA2 or ACSF3 or ACOT4 or ACOT1 or AMACR

29. MAR01069, EC 1.1.1.35, 1.3.3.6, 2.3.1.154, 2.3.1.16, 3.1.2.2, 4.2.1.17, 5.1.99.4, 6.2.1.-
   12,13-epoxy-(6Z,9Z)-octadecadienoic acid + ATP + CoA + 2 H2O + NAD+ + O2 => 10,11-epoxy-(4Z,7Z)-hexadecadienoic acid + acetyl-CoA + AMP + 2 H+ + H2O2 + NADH + PPi  (cytosol)
   Genes: ACAA1 or HSD17B10 or HADHA or ACOX3 or ACOT7 or ACOT8 or ACOT2 or ECHS1 or SLC27A1 or HSD17B4 or BAAT or HADHB or HADH or SLC27A2 or SLC27A3 or AASDH or ACOX1 or ACSF2 or SLC27A4 or ACAA2 or ACSF3 or ACOT4 or ACOT1 or AMACR

30. MAR01070, EC 1.1.1.35, 1.3.3.6, 2.3.1.154, 2.3.1.16, 3.1.2.2, 4.2.1.17, 5.1.99.4, 6.2.1.-
   10,11-epoxy-(4Z,7Z)-hexadecadienoic acid + ATP + CoA + H+ + 2 H2O + NAD+ + O2 => 8,9-epoxy-(5Z)-tetradecenoic acid + acetyl-CoA + AMP + H2O2 + NADH + PPi  (cytosol)
   Genes: ACAA1 or HSD17B10 or HADHA or ACOX3 or ACOT7 or ACOT8 or ACOT2 or ECHS1 or SLC27A1 or HSD17B4 or BAAT or HADHB or HADH or SLC27A2 or SLC27A3 or AASDH or ACOX1 or ACSF2 or SLC27A4 or ACAA2 or ACSF3 or ACOT4 or ACOT1 or AMACR

31. MAR00955, EC 1.14.14.1
   arachidonate + FADH2 + O2 => 14,15-EET + FAD + H2O  (cytosol)
   Genes: CYP3A43 or CYP2D6 or CYP3A5 or CYP2C18 or CYP2E1 or CYP2J2 or CYP19A1 or CYP1B1 or CYP2C9 or CYP2C8 or CYP1A1 or CYP1A2 or CYP4B1 or CYP2U1 or CYP3A4 or CYP3A7 or CYP2C19 or CYP2S1 or CYP4F11 or CYP4Z1 or CYP4F12 or CYP4X1 or CYP4F8 or CYP2B6 or CYP2F1 or CYP2A13 or CYP2A7 or CYP2A6 or CYP3A7-CYP3A51P
   Evidence: PMID 8651708 Closed in the default model.

32. MAR00956, EC 1.14.14.1
   arachidonate + FADH2 + O2 => 14,15-EET + FAD + H2O  (endoplasmic reticulum)
   Genes: CYP3A43 or CYP2D6 or CYP3A5 or CYP2C18 or CYP2E1 or CYP2J2 or CYP19A1 or CYP1B1 or CYP2C9 or CYP2C8 or CYP1A1 or CYP1A2 or CYP4B1 or CYP2U1 or CYP3A4 or CYP3A7 or CYP2C19 or CYP2S1 or CYP4F11 or CYP4Z1 or CYP4F12 or CYP4X1 or CYP4F8 or CYP2B6 or CYP2F1 or CYP2A13 or CYP2A7 or CYP2A6 or CYP3A7-CYP3A51P
   Evidence: PMID 8651708

33. MAR00958, EC 1.13.11.34
   arachidonate + O2 => 5(S)-HPETE  (cytosol)
   Genes: ALOX5
   Evidence: PMID 3118366, 3164719, 3006030

34. MAR00959, EC 1.13.11.34
   5(S)-HPETE => H2O + leukotriene A4  (cytosol)
   Genes: ALOX5
   Evidence: PMID 3164719, 3118366, 3006030

35. MAR00960, EC 1.11.1.9
   5(S)-HPETE + 2 GSH => 5(S)-HETE + GSSG + H2O  (cytosol)
   Genes: GPX7 or PRDX6 or GPX8 or GPX4 or GPX2 or GPX6 or GPX3 or GPX5 or GPX1

36. MAR00961, EC 1.13.11.31
   5(S)-HETE + 2 H+ + O2 => H2O + leukotriene B4  (cytosol)
   Genes: ALOX12
   Evidence: PMID 1326548, 7929234 Closed in the default model.

37. Carbonyl Reductase (NADPH), EC 1.1.1.184
   leukotriene B4 + NADP+ <=> 5-oxo-12-HETE + H+ + NADPH  (cytosol)
   Genes: CBR1 or CBR3
   Evidence: PMID 1326548, 7929234

38. MAR00979
   5-oxo-12-HETE <=> 5-oxo-6-trans-LTB4  (cytosol)
   Evidence: PMID 1326548, 7929234

39. MAR00980, EC 1.1.1.184
   5,12-DiHETE + NADP+ <=> 5-oxo-12-HETE + H+ + NADPH  (cytosol)
   Genes: DHRS4 or CBR1 or CBR3
   Evidence: PMID 7929234, 1326548

40. Leukotriene-B4 20-Monooxygenase, EC 1.14.13.30
   H+ + leukotriene B4 + NADPH + O2 => 5,12,20-TriHETE + H2O + NADP+  (cytosol)
   Evidence: PMID 10224163, 2377602, 9837935 Closed in the default model.

41. MAR00969, EC 1.14.13.30
   5(S)-HETE + H+ + NADPH + O2 => 20-hydroxy-5S-HETE + H2O + NADP+  (cytosol)
   Genes: CYP4F11 or CYP4F22 or CYP4F2 or CYP4F8 or CYP4F3
   Evidence: PMID 7929234, 1326548

42. MAR00971, EC 1.13.11.34
   5(S)-HETE + 2 H+ + O2 => 5,15-DiHETE + H2O  (cytosol)
   Genes: ALOX5
   Evidence: PMID 1326548, 7929234

43. MAR00973, EC 1.1.1.184
   5(S)-HETE + NADP+ <=> 5-oxo-ETE + H+ + NADPH  (cytosol)
   Genes: DHRS4 or CBR1 or CBR3
   Evidence: PMID 1326548, 7929234

44. MAR00976, EC 1.13.11.31
   5-oxo-ETE + 2 H+ + O2 => 5-oxo-12-HETE + H2O  (cytosol)
   Genes: ALOX12
   Evidence: PMID 7929234, 1326548 Closed in the default model.

45. Arachidonate 12-Lipoxygenase, EC 1.13.11.31
   2 5-oxo-ETE + O2 => 2 5-oxo-12-HETE  (cytosol)
   Genes: ALOX12
   Evidence: PMID 1326548, 7929234

46. MAR00963, EC 1.11.1.9
   5(S)-HPETE + 2 GSH => 5(S)-HETE + GSSG + H2O  (mitochondria)
   Genes: GPX7 or PRDX6 or GPX8 or GPX4 or GPX2 or GPX6 or GPX3 or GPX5 or GPX1

47. MAR00964, EC 1.13.11.31
   5(S)-HETE + 2 H+ + O2 => H2O + leukotriene B4  (mitochondria)
   Genes: ALOX12
   Evidence: PMID 1326548, 7929234 Closed in the default model.

48. Carbonyl Reductase (NADPH), EC 1.1.1.184
   leukotriene B4 + NADP+ <=> H+ + NADPH + 5-oxo-12-HETE  (mitochondria)
   Genes: DHRS4
   Evidence: PMID 1326548, 7929234

49. Carbonyl Reductase (NADPH), EC 1.1.1.184
   5(S)-HETE + NADP+ <=> H+ + NADPH + 5-oxo-ETE  (mitochondria)
   Genes: DHRS4
   Evidence: PMID 1326548, 7929234

50. Arachidonate 12-Lipoxygenase, EC 1.13.11.31
   O2 + 2 5-oxo-ETE => 2 5-oxo-12-HETE  (mitochondria)
   Evidence: PMID 1326548, 7929234

51. MAR00967, EC 1.13.11.31
   5(S)-HETE + 2 H+ + O2 => H2O + leukotriene B4  (endoplasmic reticulum)
   Genes: ALOX12
   Evidence: PMID 1326548, 7929234 Closed in the default model.

52. MAR00981, EC 1.14.13.30
   5,12-DiHETE + H+ + NADPH + O2 => 5,12,20-TriHETE + H2O + NADP+  (cytosol)
   Genes: CYP4F11 or CYP4F22 or CYP4F2 or CYP4F8 or CYP4F3
   Evidence: PMID 9837935, 2377602, 10224163

53. MAR00983, EC 1.13.11.33
   arachidonate + O2 => 15(S)-HPETE  (cytosol)
   Genes: ALOX15 or ALOX15B Closed in the default model.

54. MAR00991, EC 1.14.14.1
   15(S)-HPETE <=> 15H-11,12-EETA  (cytosol)
   Genes: CYP3A43 or CYP2D6 or CYP3A5 or CYP2C18 or CYP2E1 or CYP2J2 or CYP19A1 or CYP1B1 or CYP2C9 or CYP2C8 or CYP1A1 or CYP1A2 or CYP4B1 or CYP2U1 or CYP3A4 or CYP3A7 or CYP2C19 or CYP2S1 or CYP4F11 or CYP4Z1 or CYP4F12 or CYP4X1 or CYP4F8 or CYP2B6 or CYP2F1 or CYP2A13 or CYP2A7 or CYP2A6

55. MAR00992, EC 1.14.14.1
   11,12,15-THETA <=> 15H-11,12-EETA + H2O  (cytosol)
   Genes: CYP3A43 or CYP2D6 or CYP3A5 or CYP2C18 or CYP2E1 or CYP2J2 or CYP19A1 or CYP1B1 or CYP2C9 or CYP2C8 or CYP1A1 or CYP1A2 or CYP4B1 or CYP2U1 or CYP3A4 or CYP3A7 or CYP2C19 or CYP2S1 or CYP4F11 or CYP4Z1 or CYP4F12 or CYP4X1 or CYP4F8 or CYP2B6 or CYP2F1 or CYP2A13 or CYP2A7 or CYP2A6

56. MAR00993, EC 1.14.14.1
   11h-14,15-EETA <=> 15(S)-HPETE  (cytosol)
   Genes: CYP3A43 or CYP2D6 or CYP3A5 or CYP2C18 or CYP2E1 or CYP2J2 or CYP19A1 or CYP1B1 or CYP2C9 or CYP2C8 or CYP1A1 or CYP1A2 or CYP4B1 or CYP2U1 or CYP3A4 or CYP3A7 or CYP2C19 or CYP2S1 or CYP4F11 or CYP4Z1 or CYP4F12 or CYP4X1 or CYP4F8 or CYP2B6 or CYP2F1 or CYP2A13 or CYP2A7 or CYP2A6

57. MAR01015, EC 1.13.11.34
   15(S)-HPETE + O2 => 5,6-epoxytetraene + H2O2  (cytosol)
   Genes: ALOX5
   Evidence: PMID 9870464, 11323741

58. MAR01020, EC 3.3.2.9, 3.3.2.10
   5,6-epoxytetraene + H2O <=> lipoxin B4  (cytosol)
   Genes: EPHX2 or EPHX1
   Evidence: PMID 11323741, 9870464

59. MAR01025, EC 3.3.2.9, 3.3.2.10
   5,6-epoxytetraene + H2O => lipoxin A4  (cytosol)
   Genes: EPHX2 or EPHX1
   Evidence: PMID 9870464, 11323741 Closed in the default model.

60. MAR00985, EC 1.13.11.33
   arachidonate + O2 => 15(S)-HPETE  (nucleus)
   Genes: ALOX15 or ALOX15B

61. MAR01011, EC 1.13.11.31
   14,15-DiHETE <=> 15(S)-HPETE  (nucleus)
   Genes: ALOX12
   Evidence: PMID 10224163

62. MAR01016, EC 1.13.11.34
   15(S)-HPETE + O2 => 5,6-epoxytetraene + H2O2  (nucleus)
   Genes: ALOX5
   Evidence: PMID 9870464, 11323741

63. MAR01021, EC 3.3.2.9, 3.3.2.10
   5,6-epoxytetraene + H2O <=> lipoxin B4  (nucleus)
   Genes: EPHX2 or EPHX1
   Evidence: PMID 11323741, 9870464

64. MAR01026, EC 3.3.2.9, 3.3.2.10
   5,6-epoxytetraene + H2O <=> lipoxin A4  (nucleus)
   Genes: EPHX2 or EPHX1
   Evidence: PMID 9870464, 11323741

65. MAR00986, EC 1.13.11.33
   arachidonate + O2 => 15(S)-HPETE  (endoplasmic reticulum)
   Genes: ALOX15 or ALOX15B

66. MAR01017, EC 1.13.11.34
   15(S)-HPETE + O2 => 5,6-epoxytetraene + H2O2  (endoplasmic reticulum)
   Genes: ALOX5
   Evidence: PMID 9870464, 11323741

67. MAR01022, EC 3.3.2.9, 3.3.2.10
   5,6-epoxytetraene + H2O <=> lipoxin B4  (endoplasmic reticulum)
   Genes: EPHX2 or EPHX1
   Evidence: PMID 11323741, 9870464

68. MAR01027, EC 3.3.2.9, 3.3.2.10
   5,6-epoxytetraene + H2O <=> lipoxin A4  (endoplasmic reticulum)
   Genes: EPHX2 or EPHX1
   Evidence: PMID 9870464, 11323741

69. MAR00994, EC 1.14.14.1
   11,14,15-THETA <=> 11h-14,15-EETA + H2O  (cytosol)
   Genes: CYP3A43 or CYP2D6 or CYP3A5 or CYP2C18 or CYP2E1 or CYP2J2 or CYP19A1 or CYP1B1 or CYP2C9 or CYP2C8 or CYP1A1 or CYP1A2 or CYP4B1 or CYP2U1 or CYP3A4 or CYP3A7 or CYP2C19 or CYP2S1 or CYP4F11 or CYP4Z1 or CYP4F12 or CYP4X1 or CYP4F8 or CYP2B6 or CYP2F1 or CYP2A13 or CYP2A7 or CYP2A6

70. MAR00995, EC 1.14.99.1
   arachidonate + H+ + NADPH + O2 => 15(R)-HETE + H2O + NADP+  (cytosol)
   Genes: PTGS2 or PTGS1

71. MAR00998, EC 1.13.11.34
   15(R)-HETE + O2 => (5S,6S)-epoxy-(15R)-hydroxy-ETE + H2O  (cytosol)
   Genes: ALOX5
   Evidence: PMID 11323741, 11323741, 9870464

72. MAR01002, EC 3.3.2.9, 3.3.2.10
   (5S,6S)-epoxy-(15R)-hydroxy-ETE + H2O <=> 15-epi-lipoxin A4  (cytosol)
   Genes: EPHX2 or EPHX1
   Evidence: PMID 11323741, 9870464, 11323741

73. MAR01006, EC 3.3.2.9, 3.3.2.10
   (5S,6S)-epoxy-(15R)-hydroxy-ETE + H2O <=> 15-epi-lipoxin B4  (cytosol)
   Genes: EPHX2 or EPHX1
   Evidence: PMID 11323741, 11323741, 9870464

74. MAR00997, EC 1.14.99.1
   arachidonate + H+ + NADPH + O2 => 15(R)-HETE + H2O + NADP+  (endoplasmic reticulum)
   Genes: PTGS2 or PTGS1

75. MAR01000, EC 1.13.11.34
   15(R)-HETE + O2 => (5S,6S)-epoxy-(15R)-hydroxy-ETE + H2O  (endoplasmic reticulum)
   Genes: ALOX5
   Evidence: PMID 11323741, 11323741, 9870464

76. MAR01004, EC 3.3.2.9, 3.3.2.10
   (5S,6S)-epoxy-(15R)-hydroxy-ETE + H2O <=> 15-epi-lipoxin A4  (endoplasmic reticulum)
   Genes: EPHX2 or EPHX1
   Evidence: PMID 11323741, 9870464, 11323741

77. MAR01008, EC 3.3.2.9, 3.3.2.10
   (5S,6S)-epoxy-(15R)-hydroxy-ETE + H2O <=> 15-epi-lipoxin B4  (endoplasmic reticulum)
   Genes: EPHX2 or EPHX1
   Evidence: PMID 11323741, 11323741, 9870464

78. MAR01010, EC 1.13.11.31
   14,15-DiHETE => 15(S)-HPETE  (cytosol)
   Genes: ALOX12
   Evidence: PMID 10224163 Closed in the default model.

79. MAR01013, EC 1.13.11.34
   14,15-DiHETE + 2 H+ + O2 => H2O + lipoxin B4  (cytosol)
   Genes: ALOX5
   Evidence: PMID 9870464, 11323741

80. MAR01014, EC 1.13.11.34
   14,15-DiHETE + 2 H+ + O2 => H2O + lipoxin B4  (nucleus)
   Genes: ALOX5
   Evidence: PMID 9870464, 11323741

81. MAR01029, EC 1.13.11.31
   arachidonate + O2 => 12(S)-HPETE  (cytosol)
   Genes: ALOX12 Closed in the default model.

82. MAR01037, EC 1.13.11.31
   12(S)-HPETE + 2 GSH => 12(S)-HETE + GSSG + H2O  (cytosol)
   Genes: ALOX12

83. MAR01040
   12(S)-HETE + NADP+ => 12-oxoETE + H+ + NADPH  (cytosol)

84. MAR01071, EC 1.14.13.30
   12(S)-HETE + H+ + NADPH + O2 => 12,20-diHETE + H2O + NADP+  (cytosol)
   Genes: CYP4F11 or CYP4F22 or CYP4F2 or CYP4F8 or CYP4F3
   Evidence: PMID 3040745

85. MAR01073, EC 1.13.11.31
   12(S)-HETE + 2 H+ + O2 => 11,12-dihydroxy-(5E,7E,9E,14Z)-eicosatetraenoate + H2O  (cytosol)
   Genes: ALOX12

86. MAR01074, EC 1.3.1.-
   12(S)-HETE + H+ + NADH <=> 12-hetre + NAD+  (cytosol)
   Genes: PTGR1 or HSD17B12 or TECRL

87. MAR01075, EC 1.13.11.34
   12(S)-HETE + 2 H+ + O2 => H2O + leukotriene B4  (cytosol)
   Genes: ALOX5
   Evidence: PMID 9837935, 2377602, 10224163

88. MAR01041, EC 5.4.4.-
   12(S)-HPETE <=> hepoxilin B3  (cytosol)

89. MAR01042
   H2O + hepoxilin B3 <=> trioxilin B3  (cytosol)

90. MAR01043, EC 1.11.1.9
   12(S)-HPETE <=> hepoxilin A3  (cytosol)
   Genes: GPX7 or PRDX6 or GPX8 or GPX4 or GPX2 or GPX6 or GPX3 or GPX5 or GPX1
   Evidence: PMID 9837935, 3942774, 2377602, 10224163

91. MAR01050, EC 2.5.1.18
   GSH + hepoxilin A3 <=> hepoxilin A3-c  (cytosol)
   Genes: MGST1 or GSTO2 or GSTP1 or MGST2 or GSTT2 or GSTZ1 or GSTT2B or GSTM1 or GSTM5 or GSTM3 or MGST3 or PTGES or GSTO1 or HPGDS or GSTM4 or GSTA4 or GSTA3 or GSTA5 or GSTK1 or GSTM2 or GSTA1 or GSTA2
   Evidence: PMID 9755286

92. MAR01055, EC 3.3.2.9, 3.3.2.10
   H2O + hepoxilin A3 <=> trioxilin A3  (cytosol)
   Genes: EPHX2 or EPHX1
   Evidence: PMID 3942774

93. MAR01059, EC 1.14.13.30
   H+ + hepoxilin A3 + NADPH + O2 => 20-OH-hepoxilin A3 + H2O + NADP+  (cytosol)
   Genes: CYP4F11 or CYP4F22 or CYP4F2 or CYP4F8 or CYP4F3
   Evidence: PMID 9837935, 2377602, 10224163

94. MAR01030, EC 1.13.11.31
   arachidonate + O2 => 12(S)-HPETE  (extracellular)
   Genes: ALOX12 Closed in the default model.

95. MAR01045, EC 1.11.1.9
   12(S)-HPETE <=> hepoxilin A3  (extracellular)
   Genes: GPX7 or PRDX6 or GPX8 or GPX4 or GPX2 or GPX6 or GPX3 or GPX5 or GPX1
   Evidence: PMID 9837935, 3942774, 2377602, 10224163

96. MAR01033, EC 1.13.11.31
   arachidonate + O2 => 12(S)-HPETE  (endoplasmic reticulum)
   Genes: ALOX12

97. MAR01039, EC 1.13.11.31
   12(S)-HPETE + 2 GSH => 12(S)-HETE + GSSG + H2O  (endoplasmic reticulum)
   Genes: ALOX12

98. MAR01072, EC 1.14.13.30
   12(S)-HETE + H+ + NADPH + O2 => 12,20-diHETE + H2O + NADP+  (endoplasmic reticulum)
   Genes: CYP4F11 or CYP4F22 or CYP4F2 or CYP4F8 or CYP4F3
   Evidence: PMID 3040745

99. MAR01077, EC 1.13.11.34
   12(S)-HETE + 2 H+ + O2 => H2O + leukotriene B4  (endoplasmic reticulum)
   Genes: ALOX5
   Evidence: PMID 9837935, 2377602, 10224163

100. MAR01049, EC 1.11.1.9
   12(S)-HPETE <=> hepoxilin A3  (endoplasmic reticulum)
   Genes: GPX7 or PRDX6 or GPX8 or GPX4 or GPX2 or GPX6 or GPX3 or GPX5 or GPX1
   Evidence: PMID 9837935, 3942774, 2377602, 10224163

101. MAR01057, EC 3.3.2.9, 3.3.2.10
   H2O + hepoxilin A3 <=> trioxilin A3  (endoplasmic reticulum)
   Genes: EPHX2 or EPHX1
   Evidence: PMID 3942774

102. MAR01061, EC 1.14.13.30
   H+ + hepoxilin A3 + NADPH + O2 => 20-OH-hepoxilin A3 + H2O + NADP+  (endoplasmic reticulum)
   Genes: CYP4F11 or CYP4F22 or CYP4F2 or CYP4F8 or CYP4F3
   Evidence: PMID 9837935, 2377602, 10224163

103. MAR01062, EC 1.13.11.31
   arachidonate + O2 => 8(S)-HPETE  (cytosol)
   Genes: ALOX12

104. MAR01063, EC 1.13.11.31
   8(S)-HPETE + 2 GSH => 8(S)-HETE + GSSG + H2O  (cytosol)
   Genes: ALOX12

105. MAR01064, EC 1.13.11.31
   arachidonate + O2 => (11R)-HPETE  (cytosol)
   Genes: ALOX12

106. MAR03015, EC 3.1.2.2, 3.1.2.22
   arachidonyl-CoA + H2O => arachidonate + CoA + H+  (peroxisome)
   Genes: ACOT7 or ACOT2 or PPT1 or BAAT or ACOT4 or ACOT1 or ACOT6 or PPT2 or EGFL8
   Evidence: PMID 10092594, 6151837 Closed in the default model.

107. MAR00987, EC 1.13.11.33
   arachidonate + O2 => 15(S)-HPETE  (peroxisome)
   Genes: ALOX15 or ALOX15B

108. MAR01018, EC 1.13.11.34
   15(S)-HPETE + O2 => 5,6-epoxytetraene + H2O2  (peroxisome)
   Genes: ALOX5
   Evidence: PMID 9870464, 11323741

109. MAR01023, EC 3.3.2.9, 3.3.2.10
   5,6-epoxytetraene + H2O <=> lipoxin B4  (peroxisome)
   Genes: EPHX2 or EPHX1
   Evidence: PMID 11323741, 9870464

110. MAR01028, EC 3.3.2.9, 3.3.2.10
   5,6-epoxytetraene + H2O <=> lipoxin A4  (peroxisome)
   Genes: EPHX2 or EPHX1
   Evidence: PMID 9870464, 11323741

111. MAR00996, EC 1.14.99.1
   arachidonate + H+ + NADPH + O2 => 15(R)-HETE + H2O + NADP+  (peroxisome)
   Genes: PTGS2 or PTGS1

112. MAR00999, EC 1.13.11.34
   15(R)-HETE + O2 => (5S,6S)-epoxy-(15R)-hydroxy-ETE + H2O  (peroxisome)
   Genes: ALOX5
   Evidence: PMID 11323741, 11323741, 9870464

113. MAR01003, EC 3.3.2.9, 3.3.2.10
   (5S,6S)-epoxy-(15R)-hydroxy-ETE + H2O <=> 15-epi-lipoxin A4  (peroxisome)
   Genes: EPHX2 or EPHX1
   Evidence: PMID 11323741, 9870464, 11323741

114. MAR01007, EC 3.3.2.9, 3.3.2.10
   (5S,6S)-epoxy-(15R)-hydroxy-ETE + H2O <=> 15-epi-lipoxin B4  (peroxisome)
   Genes: EPHX2 or EPHX1
   Evidence: PMID 11323741, 11323741, 9870464

115. MAR01034, EC 1.13.11.31
   arachidonate + O2 => 12(S)-HPETE  (peroxisome)
   Genes: ALOX12

116. MAR01048, EC 1.11.1.9
   12(S)-HPETE <=> hepoxilin A3  (peroxisome)
   Genes: GPX7 or PRDX6 or GPX8 or GPX4 or GPX2 or GPX6 or GPX3 or GPX5 or GPX1
   Evidence: PMID 9837935, 3942774, 2377602, 10224163

117. MAR01054, EC 2.5.1.18
   GSH + hepoxilin A3 <=> hepoxilin A3-c  (peroxisome)
   Genes: MGST1 or GSTO2 or GSTP1 or MGST2 or GSTT2 or GSTZ1 or GSTT2B or GSTM1 or GSTM5 or GSTM3 or MGST3 or PTGES or GSTO1 or HPGDS or GSTM4 or GSTA4 or GSTA3 or GSTA5 or GSTK1 or GSTM2 or GSTA1 or GSTA2
   Evidence: PMID 9755286

118. MAR01058, EC 3.3.2.9, 3.3.2.10
   H2O + hepoxilin A3 <=> trioxilin A3  (peroxisome)
   Genes: EPHX2 or EPHX1
   Evidence: PMID 3942774

Genes: CYP3A43, CYP2D6, CYP3A5, CYP2C18, CYP2E1, CYP2J2, CYP19A1, CYP1B1, CYP2C9, CYP2C8, CYP1A1, CYP1A2, CYP4B1, CYP2U1, CYP3A4, CYP3A7, CYP2C19, CYP2S1, CYP4F11, CYP4Z1, CYP4F12, CYP4X1, CYP4F8, CYP2B6, CYP2F1, CYP2A13, CYP2A7, CYP2A6, CYP3A7-CYP3A51P, CYP4A22, CYP4A11, EPHX2, EPHX1, ALOX5, GPX7, PRDX6, GPX8, GPX4, GPX2, GPX6, GPX3, GPX5, GPX1, ALOX12, CYP4F22, CYP4F2, CYP4F3, DHRS4, CBR1, CBR3, ALOX15, ALOX15B, PTGS2, PTGS1, MGST1, GSTO2, GSTP1, MGST2, GSTT2, GSTZ1, GSTT2B, GSTM1, GSTM5, GSTM3, MGST3, PTGES, GSTO1, HPGDS, GSTM4, GSTA4, GSTA3, GSTA5, GSTK1, GSTM2, GSTA1, GSTA2, ACAA1, HSD17B10, HADHA, ACOX3, ACOT7, ACOT8, ACOT2, ECHS1, SLC27A1, HSD17B4, BAAT, HADHB, HADH, SLC27A2, SLC27A3, AASDH, ACOX1, ACSF2, SLC27A4, ACAA2, ACSF3, ACOT4, ACOT1, AMACR, PTGR1, HSD17B12, TECRL, PPT1, ACOT6, PPT2, EGFL8